One subsystem of AGORA2 Streptococcus agalactiae GB00932, a genome-scale metabolic model of Streptococcus agalactiae GB00932, version 2.01: 474 reactions and 135 genes (part 2 of 3).

- Diclofenac [cytosol] => Diclofenac [extracellular space]. beta-glucuronidase reaction product export Diclofenac, no gene assigned.
- Di-N-Desethylamiodarone Glucuronide Conjugate (DDEA_Glc) [extracellular space] => Di-N-Desethylamiodarone Glucuronide Conjugate (DDEA_Glc) [cytosol]. transport of D-Glucuronate Di-N-Desethylamiodarone Glucuronide Conjugate (DDEA_Glc), encoded by 1154954.3.960_58.peg or 1154954.3.961_58.peg.
- Di-N-Desethylamiodarone (DDEA) [cytosol] => Di-N-Desethylamiodarone (DDEA) [extracellular space]. beta-glucuronidase reaction product export Di-N-Desethylamiodarone (DDEA), no gene assigned.
- Desmethylastemozole Glucuronide [extracellular space] => Desmethylastemozole Glucuronide [cytosol]. transport of D-Glucuronate Desmethylastemozole Glucuronide, encoded by 1154954.3.960_58.peg or 1154954.3.961_58.peg.
- Desmethylastemizole [cytosol] => Desmethylastemizole [extracellular space]. beta-glucuronidase reaction product export Desmethylastemizole, no gene assigned.
- ATP [cytosol] + Gemcitabine [extracellular space] + Water [cytosol] => ADP [cytosol] + Gemcitabine [cytosol] + proton [cytosol] + hydrogenphosphate [cytosol]. Gemcitabine (2,2-difluorodeoxycytidine) Purine nucleoside ABC transporter, encoded by 1154954.3.1385_23.peg or 1154954.3.1391_22.peg or 1154954.3.1392_23.peg or 1154954.3.1393_24.peg or 1154954.3.1394_25.peg.
- 2,2-Difluorodeoxyuridine [cytosol] => 2,2-Difluorodeoxyuridine [extracellular space]. 2,2-Difluorodeoxyuridine export, encoded by 1154954.3.1385_23.peg or 1154954.3.1391_22.peg or 1154954.3.1392_23.peg or 1154954.3.1393_24.peg or 1154954.3.1394_25.peg.
- Digoxin 16-Glucuronide [extracellular space] => Digoxin 16-Glucuronide [cytosol]. transport of D-Glucuronate Digoxin 16-Glucuronide, encoded by 1154954.3.960_58.peg or 1154954.3.961_58.peg.
- Digoxin [cytosol] => Digoxin [extracellular space]. beta-glucuronidase reaction product export Digoxin, no gene assigned.
- Deleobuvir Glucuronide [extracellular space] => Deleobuvir Glucuronide [cytosol]. transport of D-Glucuronate Deleobuvir Glucuronide, encoded by 1154954.3.960_58.peg or 1154954.3.961_58.peg.
- Deleobuvir [cytosol] => Deleobuvir [extracellular space]. beta-glucuronidase reaction product export Deleobuvir, no gene assigned.
- 5-O-Desmethyl Donepezil [cytosol] => 5-O-Desmethyl Donepezil [extracellular space]. beta-glucuronidase reaction product export 5-O-Desmethyl Donepezil, no gene assigned.
- 6-O-Desmethyldonepezil [cytosol] => 6-O-Desmethyldonepezil [extracellular space]. beta-glucuronidase reaction product export 6-O-Desmethyldonepezil, no gene assigned.
- Donepezil Metabolite M11 [extracellular space] => Donepezil Metabolite M11 [cytosol]. transport of D-Glucuronate Donepezil Metabolite M11, encoded by 1154954.3.960_58.peg or 1154954.3.961_58.peg.
- Donepezil Metabolite M12 [extracellular space] => Donepezil Metabolite M12 [cytosol]. transport of D-Glucuronate Donepezil Metabolite M12, encoded by 1154954.3.960_58.peg or 1154954.3.961_58.peg.
- Donepezil Metabolite M13 [extracellular space] => Donepezil Metabolite M13 [cytosol]. transport of D-Glucuronate Donepezil Metabolite M13, encoded by 1154954.3.960_58.peg or 1154954.3.961_58.peg.
- Donepezil Metabolite M14 [extracellular space] => Donepezil Metabolite M14 [cytosol]. transport of D-Glucuronate Donepezil Metabolite M14, encoded by 1154954.3.960_58.peg or 1154954.3.961_58.peg.
- Donepezil Metabolite M9 [cytosol] => Donepezil Metabolite M9 [extracellular space]. beta-glucuronidase reaction product export Donepezil Metabolite M9, no gene assigned.
- Etravarine Dihydroxylated Glucuronide [extracellular space] => Etravarine Dihydroxylated Glucuronide [cytosol]. transport of D-Glucuronate Etravarine Dihydroxylated Glucuronide, encoded by 1154954.3.960_58.peg or 1154954.3.961_58.peg.
- Etravarine Dihydroxylated (M4, M5, M6) [cytosol] => Etravarine Dihydroxylated (M4, M5, M6) [extracellular space]. beta-glucuronidase reaction product export Etravarine Dihydroxylated (M4  M5  M6), no gene assigned.
- Dihydroxyvoriconazole Glucuronide [extracellular space] => Dihydroxyvoriconazole Glucuronide [cytosol]. transport of D-Glucuronate Dihydroxyvoriconazole Glucuronide, encoded by 1154954.3.960_58.peg or 1154954.3.961_58.peg.
- Dihydroxyvoriconazole [cytosol] => Dihydroxyvoriconazole [extracellular space]. beta-glucuronidase reaction product export Dihydroxyvoriconazole, no gene assigned.
- ATP [cytosol] + 2-deoxy-D-ribose [extracellular space] + Water [cytosol] => ADP [cytosol] + 2-deoxy-D-ribose [cytosol] + proton [cytosol] + hydrogenphosphate [cytosol]. Deoxyribose transport via ABC system, encoded by SAG0363_RS118545 and SAG0363_RS118550 and SAG0363_RS118560 and SAG0363_RS118555.
- Dextrorphan O-Glucuronide [extracellular space] => Dextrorphan O-Glucuronide [cytosol]. transport of D-Glucuronate Dextrorphan O-Glucuronide, encoded by 1154954.3.960_58.peg or 1154954.3.961_58.peg.
- Dextrorphan [cytosol] => Dextrorphan [extracellular space]. beta-glucuronidase reaction product export Dextrorphan, no gene assigned.
- proton [extracellular space] + D-lactate [extracellular space] <=> proton [cytosol] + D-lactate [cytosol]. D-Lactate Transport via Proton Symport, no gene assigned.
- Efavirenz Glucuronide [extracellular space] => Efavirenz Glucuronide [cytosol]. transport of D-Glucuronate Efavirenz Glucuronide, encoded by 1154954.3.960_58.peg or 1154954.3.961_58.peg.
- Efavirenz [cytosol] => Efavirenz [extracellular space]. beta-glucuronidase reaction product export Efavirenz, no gene assigned.
- Eltrombopag Glucuronide (M2) [extracellular space] => Eltrombopag Glucuronide (M2) [cytosol]. transport of D-Glucuronate Eltrombopag Glucuronide (M2), encoded by 1154954.3.960_58.peg or 1154954.3.961_58.peg.
- Eltrombopag M3 (Glucuronide Conjugate) [extracellular space] => Eltrombopag M3 (Glucuronide Conjugate) [cytosol]. transport of D-Glucuronate Eltrombopag M3 (Glucuronide Conjugate), encoded by 1154954.3.960_58.peg or 1154954.3.961_58.peg.
- Eltrombopag M4 (Glucuronide Conjugate) [extracellular space] => Eltrombopag M4 (Glucuronide Conjugate) [cytosol]. transport of D-Glucuronate Eltrombopag M4 (Glucuronide Conjugate), encoded by 1154954.3.960_58.peg or 1154954.3.961_58.peg.
- Eltrombopag [cytosol] => Eltrombopag [extracellular space]. beta-glucuronidase reaction product export Eltrombopag, no gene assigned.
- Estradiol c [cytosol] => Estradiol c [extracellular space]. beta-glucuronidase reaction product export estradiol, no gene assigned.
- 17beta-estradiol 3-glucosiduronic acid [extracellular space] => 17beta-estradiol 3-glucosiduronic acid [cytosol]. Transport of estradiol-17-glucuronide, encoded by 1154954.3.960_58.peg or 1154954.3.961_58.peg.
- Estriol c [cytosol] => Estriol c [extracellular space]. beta-glucuronidase reaction product export estriol, no gene assigned.
- Estrone cytosol [cytosol] => Estrone cytosol [extracellular space]. beta-glucuronidase reaction product export estrone, no gene assigned.
- estrone 3-glucosiduronic acid [extracellular space] => estrone 3-glucosiduronic acid [cytosol]. Transport of Estrone-3-glucuronide, encoded by 1154954.3.960_58.peg or 1154954.3.961_58.peg.
- Ethanol [extracellular space] + proton [extracellular space] <=> Ethanol [cytosol] + proton [cytosol]. ethanol reversible transport via proton symport, no gene assigned.
- Ezetimibe Glucuronide [extracellular space] => Ezetimibe Glucuronide [cytosol]. transport of D-Glucuronate Ezetimibe Glucuronide, encoded by 1154954.3.960_58.peg or 1154954.3.961_58.peg.
- Ezetimibe [cytosol] => Ezetimibe [extracellular space]. beta-glucuronidase reaction product export Ezetimibe, no gene assigned.
- ATP [cytosol] + Fe2+ [extracellular space] + Water [cytosol] => ADP [cytosol] + Fe2+ [cytosol] + proton [cytosol] + hydrogenphosphate [cytosol]. iron (II) transport via ABC system, no gene assigned.
- ATP [cytosol] + Fe3+ [extracellular space] + Water [cytosol] => ADP [cytosol] + Fe3+ [cytosol] + proton [cytosol] + hydrogenphosphate [cytosol]. iron (III) transport via ABC system (EC 3.6.3.30), no gene assigned.
- ATP [cytosol] + Ferrichrome [extracellular space] + Water [cytosol] => ADP [cytosol] + Ferrichrome [cytosol] + proton [cytosol] + hydrogenphosphate [cytosol]. Ferrichrome transport via ABC module, encoded by (unknown gene and SAG0363_RS112640 and unknown gene) or ((SAG0363_RS113910 or SAG0363_RS112630) and unknown genes.
- ATP [cytosol] + 2 Citrate [extracellular space] + Fe3+ [extracellular space] + Water [cytosol] => ADP [cytosol] + 2 Citrate [cytosol] + Fe3+ [cytosol] + proton [cytosol] + hydrogenphosphate [cytosol]. iron (III) dicitrate transport via ABC system, encoded by SAG0363_RS112625.
- ATP [cytosol] + Folate [cytosol] + Water [cytosol] => ADP [cytosol] + Folate [extracellular space] + proton [cytosol] + hydrogenphosphate [cytosol]. Folate Transport by ABCa11, encoded by 1154954.3.685_27.peg.
- Formate [extracellular space] <=> Formate [cytosol]. formate transport via diffusion, no gene assigned.
- D-Fructose [extracellular space] + Phosphoenolpyruvate [cytosol] => D-Fructose 1-phosphate [cytosol] + Pyruvate [cytosol]. D-fructose transport via PEP:Pyr PTS, encoded by SAG0363_RS114535 and SAG0363_RS114160 and unknown gene and SAG0363_RS114160 and SAG0363_RS114160.
- fluvstatin-glucuronide [extracellular space] => fluvstatin-glucuronide [cytosol]. transport of D-Glucuronate fluvstatin-glucuronide, encoded by 1154954.3.960_58.peg or 1154954.3.961_58.peg.
- des-isopropyl-dihydro-fluvastatin-tetranor-glucuronide [extracellular space] => des-isopropyl-dihydro-fluvastatin-tetranor-glucuronide [cytosol]. transport of D-Glucuronate des-isopropyl-dihydro-fluvastatin-tetranor-glucuronide, encoded by 1154954.3.960_58.peg or 1154954.3.961_58.peg.
- des-isopropyl-dihydro-fluvastatin-tetranor [cytosol] => des-isopropyl-dihydro-fluvastatin-tetranor [extracellular space]. beta-glucuronidase reaction product export des-isopropyl-dihydro-fluvastatin-tetranor, no gene assigned.
- fluvastatin [cytosol] => fluvastatin [extracellular space]. beta-glucuronidase reaction product export fluvastatin, no gene assigned.
- galactitol [extracellular space] + Phosphoenolpyruvate [cytosol] => Galactitol 1-phosphate [cytosol] + Pyruvate [cytosol]. Galactitol transport via PEP:Pyr PTS, encoded by unknown genes and SAG0363_RS110385 and SAG0363_RS114535.
- ATP [cytosol] + D-Galactose [extracellular space] + Water [cytosol] => ADP [cytosol] + D-Galactose [cytosol] + proton [cytosol] + hydrogenphosphate [cytosol]. D-galactose transport via ABC system (EC 3.6.3.17), no gene assigned.
- D-Glucosamine [extracellular space] + Phosphoenolpyruvate [cytosol] => D-Glucosamine 6-phosphate [cytosol] + Pyruvate [cytosol]. D-glucosamine transport via PEP:Pyr PTS, encoded by SAG0363_RS114535 and unknown gene.
- ATP [cytosol] + gamma-butyrobetaine [extracellular space] + Water [cytosol] => ADP [cytosol] + gamma-butyrobetaine [cytosol] + proton [cytosol] + hydrogenphosphate [cytosol]. gbbtn[c] ABC transport, encoded by SAG0363_RS110425 and SAG0363_RS110420 and SAG0363_RS110425.
- glucuronide-conjugate of 3-methoxy-acetaminophen [extracellular space] => glucuronide-conjugate of 3-methoxy-acetaminophen [cytosol]. transport of D-Glucuronate glucuronide-conjugate of 3-methoxy-acetaminophen, encoded by 1154954.3.960_58.peg or 1154954.3.961_58.peg.
- D-glucuronate [extracellular space] + proton [extracellular space] <=> D-glucuronate [cytosol] + proton [cytosol]. glucuronate transport in via proton symport, no gene assigned.
- ATP [cytosol] + D-glucose [extracellular space] + Water [cytosol] => ADP [cytosol] + D-glucose [cytosol] + proton [cytosol] + hydrogenphosphate [cytosol]. D-glucose transport via ABC system (EC 3.6.3.17), encoded by SAG0363_RS116025.
- D-glucose [extracellular space] + Phosphoenolpyruvate [cytosol] => D-Glucose 6-phosphate [cytosol] + Pyruvate [cytosol]. D-glucose transport via PEP:Pyr PTS, encoded by (unknown gene and SAG0363_RS114535 and unknown genes or (SAG0363_RS115865 and SAG0363_RS115865).
- ATP [cytosol] + L-glutamine [extracellular space] + Water [cytosol] => ADP [cytosol] + L-glutamine [cytosol] + proton [cytosol] + hydrogenphosphate [cytosol]. L-glutamine transport via ABC system (EC 3.6.3.21), encoded by 1154954.3.1621_24.peg.
- Galantamine Glucuronide [extracellular space] => Galantamine Glucuronide [cytosol]. transport of D-Glucuronate Galantamine Glucuronide, encoded by 1154954.3.960_58.peg or 1154954.3.961_58.peg.
- Galantamine [cytosol] => Galantamine [extracellular space]. beta-glucuronidase reaction product export Galantamine, no gene assigned.
- L-glutamate [extracellular space] + proton [extracellular space] <=> L-glutamate [cytosol] + proton [cytosol]. L-glutamate transport via proton symport, reversible, no gene assigned.
- ATP [cytosol] + Glycyl-L-asparagine [extracellular space] + Water [cytosol] => ADP [cytosol] + Glycyl-L-asparagine [cytosol] + proton [cytosol] + hydrogenphosphate [cytosol]. Glycyl-L-asparagine transport via ABC system, encoded by SAG0363_RS118385 or (SAG0363_RS111725 or SAG0363_RS118395) or (SAG0363_RS111730 or SAG0363_RS118390) or SAG0363_RS118405.
- ATP [cytosol] + Glycyl-L-aspartate [extracellular space] + Water [cytosol] => ADP [cytosol] + Glycyl-L-aspartate [cytosol] + proton [cytosol] + hydrogenphosphate [cytosol]. Glycyl-L-aspartate transport via ABC system, encoded by SAG0363_RS118385 or (SAG0363_RS118395 or SAG0363_RS111725) or (SAG0363_RS118390 or SAG0363_RS111730) or SAG0363_RS118405.
- ATP [cytosol] + glycine betaine [extracellular space] + Water [cytosol] => ADP [cytosol] + glycine betaine [cytosol] + proton [cytosol] + hydrogenphosphate [cytosol]. Glycine betaine transport via ABC system, encoded by (SAG0363_RS110425 and SAG0363_RS110425 and SAG0363_RS110420) or SAG0363_RS116555 or SAG0363_RS0110070 or SAG0363_RS110420.
- glycine betaine [extracellular space] + proton [extracellular space] <=> glycine betaine [cytosol] + proton [cytosol]. Glycine betaine transport via proton symport, reversible, encoded by SAG0363_RS118365 or SAG0363_RS08170.
- Glycerol 3-phosphate [extracellular space] + proton [extracellular space] => Glycerol 3-phosphate [cytosol] + proton [cytosol]. glycerol-3-phosphate transport in via proton symport irreversible, encoded by SAG0363_RS112065 or WP_000914221.1.
- ATP [cytosol] + Gly-Cys [extracellular space] + Water [cytosol] => ADP [cytosol] + Gly-Cys [cytosol] + proton [cytosol] + hydrogenphosphate [cytosol]. Gly-Cys ABC transporter, encoded by SAG0363_RS118385 or (SAG0363_RS111725 or SAG0363_RS118395) or (SAG0363_RS118390 or SAG0363_RS111730) or SAG0363_RS118405.
- Glycerol [cytosol] <=> Glycerol [extracellular space]. Glycerol Transport via Channel, encoded by SAG0363_RS113280 or SAG0363_RS111125.
- ATP [cytosol] + Glycyl-L-glutamine [extracellular space] + Water [cytosol] => ADP [cytosol] + Glycyl-L-glutamine [cytosol] + proton [cytosol] + hydrogenphosphate [cytosol]. Glycyl-L-glutamine transport via ABC system, encoded by SAG0363_RS118385 or (SAG0363_RS111725 or SAG0363_RS118395) or (SAG0363_RS118390 or SAG0363_RS111730) or SAG0363_RS118405.
- ATP [cytosol] + Glycyl-L-glutamate [extracellular space] + Water [cytosol] => ADP [cytosol] + Glycyl-L-glutamate [cytosol] + proton [cytosol] + hydrogenphosphate [cytosol]. Glycyl-L-glutamate transport via ABC system, encoded by SAG0363_RS118385 or (SAG0363_RS118395 or SAG0363_RS111725) or (SAG0363_RS118390 or SAG0363_RS111730) or SAG0363_RS118405.
- Glycylleucine [extracellular space] + proton [extracellular space] => Glycylleucine [cytosol] + proton [cytosol]. Transport of Glycylleucine by the Apical Pept1 Amino Acid Transporters, encoded by SAG0363_RS118385 or (SAG0363_RS111725 or SAG0363_RS118395) or (SAG0363_RS111730 or SAG0363_RS118390) or SAG0363_RS118405.
- ATP [cytosol] + Glycyl-L-methionine [extracellular space] + Water [cytosol] => ADP [cytosol] + Glycyl-L-methionine [cytosol] + proton [cytosol] + hydrogenphosphate [cytosol]. Glycyl-L-methionine transport via ABC system, encoded by SAG0363_RS118385 or (SAG0363_RS111725 or SAG0363_RS118395) or (SAG0363_RS111730 or SAG0363_RS118390) or SAG0363_RS118405.
- ATP [cytosol] + Glycylphenylalanine [extracellular space] + Water [cytosol] => ADP [cytosol] + Glycylphenylalanine [cytosol] + proton [cytosol] + hydrogenphosphate [cytosol]. Glycyl-L-phenylalanine transport via ABC system, encoded by SAG0363_RS118385 or (SAG0363_RS118395 or SAG0363_RS111725) or (SAG0363_RS111730 or SAG0363_RS118390) or SAG0363_RS118405.
- ATP [cytosol] + Glycylproline [extracellular space] + Water [cytosol] => ADP [cytosol] + Glycylproline [cytosol] + proton [cytosol] + hydrogenphosphate [cytosol]. Glycyl-L-proline transport via ABC system, encoded by SAG0363_RS118385 or (SAG0363_RS118395 or SAG0363_RS111725) or (SAG0363_RS111730 or SAG0363_RS118390) or SAG0363_RS118405.
- ATP [cytosol] + Glycyl-L-tyrosine [extracellular space] + Water [cytosol] => ADP [cytosol] + Glycyl-L-tyrosine [cytosol] + proton [cytosol] + hydrogenphosphate [cytosol]. Glycyl-L-tyrosine transport via ABC system, encoded by SAG0363_RS118385 or (SAG0363_RS111725 or SAG0363_RS118395) or (SAG0363_RS118390 or SAG0363_RS111730) or SAG0363_RS118405.
- Gemfibrozil 1-O-Beta-Glucuronide [extracellular space] => Gemfibrozil 1-O-Beta-Glucuronide [cytosol]. transport of D-Glucuronate Gemfibrozil 1-O-Beta-Glucuronide, encoded by 1154954.3.960_58.peg or 1154954.3.961_58.peg.
- M3 Glucuronide [extracellular space] => M3 Glucuronide [cytosol]. transport of D-Glucuronate M3 Glucuronide, encoded by 1154954.3.960_58.peg or 1154954.3.961_58.peg.
- Gemfibrozil M3 (Benzoic Acid Metabolite) [cytosol] => Gemfibrozil M3 (Benzoic Acid Metabolite) [extracellular space]. beta-glucuronidase reaction product export Gemfibrozil M3 (Benzoic Acid Metabolite), no gene assigned.
- M2 Glucuronide [extracellular space] => M2 Glucuronide [cytosol]. transport of D-Glucuronate M2 Glucuronide, encoded by 1154954.3.960_58.peg or 1154954.3.961_58.peg.
- Gemfibrozil M2 (Benzyl Alcohol Metabolite) [cytosol] => Gemfibrozil M2 (Benzyl Alcohol Metabolite) [extracellular space]. beta-glucuronidase reaction product export Gemfibrozil M2 (Benzyl Alcohol Metabolite), no gene assigned.
- M1 Glucuronide [extracellular space] => M1 Glucuronide [cytosol]. transport of D-Glucuronate M1 Glucuronide, encoded by 1154954.3.960_58.peg or 1154954.3.961_58.peg.
- Gemfibrozil M1 (4-Ring Hydroxylated Metabolite) [cytosol] => Gemfibrozil M1 (4-Ring Hydroxylated Metabolite) [extracellular space]. beta-glucuronidase reaction product export Gemfibrozil M1 (4-Ring Hydroxylated Metabolite), no gene assigned.
- Gemfibrozil [cytosol] => Gemfibrozil [extracellular space]. beta-glucuronidase reaction product export Gemfibrozil, no gene assigned.
- glucuronide-thiomethyl-acetaminophen conjugate [extracellular space] => glucuronide-thiomethyl-acetaminophen conjugate [cytosol]. transport of D-Glucuronate glucuronide-thiomethyl-acetaminophen conjugate, encoded by 1154954.3.960_58.peg or 1154954.3.961_58.peg.
- Water [extracellular space] <=> Water [cytosol]. H2O Transport via Diffusion, no gene assigned.
- ATP [cytosol] + Water [cytosol] + Protoheme [extracellular space] => ADP [cytosol] + proton [cytosol] + Protoheme [cytosol] + hydrogenphosphate [cytosol]. Heme transport via ABC system (EC 3.6.3.41), no gene assigned.
- L-histidine [cytosol] <=> L-histidine [extracellular space]. Transport of L-Histidine by Y+ Transporter, encoded by 1154954.3.1634_16.peg.
- 4-Amino-5-hydroxymethyl-2-methylpyrimidine [extracellular space] + ATP [cytosol] + Water [cytosol] => 4-Amino-5-hydroxymethyl-2-methylpyrimidine [cytosol] + ADP [cytosol] + proton [cytosol] + hydrogenphosphate [cytosol]. Hydroxymethylpyrimidine transport via ABC, encoded by 1154954.3.1100_26.peg or 1154954.3.1101_29.peg or 1154954.3.1102_28.peg.
- Hesperetin 3,7-Diglucuronide [extracellular space] => Hesperetin 3,7-Diglucuronide [cytosol]. transport of D-Glucuronate Hesperetin 3 7-Diglucuronide, encoded by 1154954.3.960_58.peg or 1154954.3.961_58.peg.
- Hesperetin 3-O-Glucuronide 7-Sulfate [extracellular space] => Hesperetin 3-O-Glucuronide 7-Sulfate [cytosol]. transport of D-Glucuronate Hesperetin 3-O-Glucuronide 7-Sulfate, encoded by 1154954.3.960_58.peg or 1154954.3.961_58.peg.
- Hesperetin 3-O-Sulfate [cytosol] => Hesperetin 3-O-Sulfate [extracellular space]. beta-glucuronidase reaction product export Hesperetin 3-O-Sulfate, no gene assigned.
- Hesperetin 7-O-Glucuronide 3-Sulfate [extracellular space] => Hesperetin 7-O-Glucuronide 3-Sulfate [cytosol]. transport of D-Glucuronate Hesperetin 7-O-Glucuronide 3-Sulfate, encoded by 1154954.3.960_58.peg or 1154954.3.961_58.peg.
- Hesperetin 7-O-Sulfate [cytosol] => Hesperetin 7-O-Sulfate [extracellular space]. beta-glucuronidase reaction product export Hesperetin 7-O-Sulfate, no gene assigned.
- Hesperetin [cytosol] => Hesperetin [extracellular space]. beta-glucuronidase reaction product export Hesperetin, no gene assigned.
- ibuprofen acyl glucuronide [extracellular space] => ibuprofen acyl glucuronide [cytosol]. transport of D-Glucuronate ibuprofen acyl glucuronide, encoded by 1154954.3.960_58.peg or 1154954.3.961_58.peg.
- ibuprofen-S [cytosol] => ibuprofen-S [extracellular space]. beta-glucuronidase reaction product export ibuprofen-S, no gene assigned.
- ATP [cytosol] + Water [cytosol] + L-isoleucine [extracellular space] => ADP [cytosol] + proton [cytosol] + L-isoleucine [cytosol] + hydrogenphosphate [cytosol]. L-isoleucine transport via ABC system, encoded by 1154954.3.1719_24.peg or 1154954.3.1720_25.peg or 1154954.3.1721_26.peg or 1154954.3.1722_23.peg or 1154954.3.1723_22.peg.
- L-isoleucine [extracellular space] <=> L-isoleucine [cytosol]. Transport of L-Isoleucine  via Diffusion, encoded by 1154954.3.892_29.peg.
- proton [extracellular space] + L-isoleucine [extracellular space] => proton [cytosol] + L-isoleucine [cytosol]. L isoleucine transport in via proton symport, encoded by SAG0363_RS111195 or SAG0363_RS111560.
- L-isoleucine [extracellular space] + Sodium [extracellular space] => L-isoleucine [cytosol] + Sodium [cytosol]. Transport of L-Isoleucine  via Sodium Symport, encoded by 1154954.3.1774_27.peg.
- Indomethacin Glucuronide [extracellular space] => Indomethacin Glucuronide [cytosol]. transport of D-Glucuronate Indomethacin Glucuronide, encoded by 1154954.3.960_58.peg or 1154954.3.961_58.peg.
- Indomethacin [cytosol] => Indomethacin [extracellular space]. beta-glucuronidase reaction product export Indomethacin, no gene assigned.
- Indanyl Glucuronide M1 [extracellular space] => Indanyl Glucuronide M1 [cytosol]. transport of D-Glucuronate Indanyl Glucuronide M1, encoded by 1154954.3.960_58.peg or 1154954.3.961_58.peg.
- Indinavir [cytosol] => Indinavir [extracellular space]. beta-glucuronidase reaction product export Indinavir, no gene assigned.
- Isosorbide 5-Mononitrate 2-Beta-D-Glucuronide [extracellular space] => Isosorbide 5-Mononitrate 2-Beta-D-Glucuronide [cytosol]. transport of D-Glucuronate Isosorbide 5-Mononitrate 2-Beta-D-Glucuronide, encoded by 1154954.3.960_58.peg or 1154954.3.961_58.peg.
- Isosorbide 5-Mononitrate [cytosol] => Isosorbide 5-Mononitrate [extracellular space]. beta-glucuronidase reaction product export Isosorbide 5-Mononitrate, no gene assigned.
- Ketoprofen Glucuronide [extracellular space] => Ketoprofen Glucuronide [cytosol]. transport of D-Glucuronate Ketoprofen Glucuronide, encoded by 1154954.3.960_58.peg or 1154954.3.961_58.peg.
- Ketoprofen (2-(3-Benzoylphenyl)Propionic Acid) [cytosol] => Ketoprofen (2-(3-Benzoylphenyl)Propionic Acid) [extracellular space]. beta-glucuronidase reaction product export Ketoprofen (2-(3-Benzoylphenyl)Propionic Acid), no gene assigned.
- ATP [cytosol] + Water [cytosol] + L-leucine [extracellular space] => ADP [cytosol] + proton [cytosol] + L-leucine [cytosol] + hydrogenphosphate [cytosol]. L-leucine transport via ABC system, encoded by 1154954.3.1719_24.peg or 1154954.3.1720_25.peg or 1154954.3.1721_26.peg or 1154954.3.1722_23.peg or 1154954.3.1723_22.peg.
- proton [extracellular space] + L-leucine [extracellular space] <=> proton [cytosol] + L-leucine [cytosol]. L-leucine reversible transport via proton symport, encoded by SAG0363_RS111195 or SAG0363_RS111560.
- L-leucine [extracellular space] + Sodium [extracellular space] => L-leucine [cytosol] + Sodium [cytosol]. Transport of L-Leucine via Sodium Symport, encoded by 1154954.3.1774_27.peg.
- Losartan-E3174/ losartan-M6 [cytosol] => Losartan-E3174/ losartan-M6 [extracellular space]. beta-glucuronidase reaction product export Losartan-E3174/ losartan-M6, no gene assigned.
- Losartan-N1-glucuronide [extracellular space] => Losartan-N1-glucuronide [cytosol]. transport of D-Glucuronate Losartan-N1-glucuronide, encoded by 1154954.3.960_58.peg or 1154954.3.961_58.peg.
- Losartan-M4 (glucuronide derivative) [extracellular space] => Losartan-M4 (glucuronide derivative) [cytosol]. transport of D-Glucuronate Losartan-M4 (glucuronide derivative), encoded by 1154954.3.960_58.peg or 1154954.3.961_58.peg.
- Losartan-N2-glucuronide / Losartan-M7 [extracellular space] => Losartan-N2-glucuronide / Losartan-M7 [cytosol]. transport of D-Glucuronate Losartan-N2-glucuronide / Losartan-M7, encoded by 1154954.3.960_58.peg or 1154954.3.961_58.peg.
- Losartan [cytosol] => Losartan [extracellular space]. beta-glucuronidase reaction product export Losartan, no gene assigned.
- proton [extracellular space] + L-lysine [extracellular space] <=> proton [cytosol] + L-lysine [cytosol]. L-lysine reversible transport via proton symport, encoded by 1154954.3.285_25.peg.
- proton [extracellular space] + L-lactate [extracellular space] <=> proton [cytosol] + L-lactate [cytosol]. L-Lactate Reversible Transport via Proton Symport, no gene assigned.
- ATP [cytosol] + Water [cytosol] + Maltohexaose [extracellular space] => ADP [cytosol] + proton [cytosol] + Maltohexaose [cytosol] + hydrogenphosphate [cytosol]. maltohexaose transport via ABC system, encoded by SAG0363_RS112040 or SAG0363_RS112035 or SAG0363_RS112045.
- ATP [cytosol] + Water [cytosol] + maltotriose [extracellular space] => ADP [cytosol] + proton [cytosol] + maltotriose [cytosol] + hydrogenphosphate [cytosol]. Maltotriose transport via ABC system (EC 3.6.3), encoded by SAG0363_RS112040 and unknown gene and SAG0363_RS112035 and SAG0363_RS112045.
- ATP [cytosol] + Water [cytosol] + Maltose [extracellular space] => ADP [cytosol] + proton [cytosol] + Maltose [cytosol] + hydrogenphosphate [cytosol]. maltose transport via ABC system (EC 3.6.3.19), encoded by SAG0363_RS116025 or (SAG0363_RS112045 and SAG0363_RS112035 and SAG0363_RS112040).
- Maltose [extracellular space] + Phosphoenolpyruvate [cytosol] => Maltose 6-phosphate [cytosol] + Pyruvate [cytosol]. maltose transport via PEP:Pyr PTS, encoded by SAG0363_RS115865 and SAG0363_RS114535 and SAG0363_RS115865 and unknown gene.
- D-Mannose [extracellular space] + Phosphoenolpyruvate [cytosol] => D-Mannose 6-phosphate [cytosol] + Pyruvate [cytosol]. D-mannose transport via PEP:Pyr PTS, encoded by (SAG0363_RS115915 or SAG0363_RS117970) or (SAG0363_RS117960 and unknown gene and SAG0363_RS117960 and SAG0363_RS117965 and SAG0363_RS114535).
- Midazolam-Glucuronide [extracellular space] => Midazolam-Glucuronide [cytosol]. transport of D-Glucuronate Midazolam-glucuronide, encoded by 1154954.3.960_58.peg or 1154954.3.961_58.peg.
- Midazolam Glucuronide [extracellular space] => Midazolam Glucuronide [cytosol]. transport of D-Glucuronate Midazolam Glucuronide, encoded by 1154954.3.960_58.peg or 1154954.3.961_58.peg.
- Midazolam [cytosol] => Midazolam [extracellular space]. beta-glucuronidase reaction product export Midazolam, no gene assigned.
- ATP [cytosol] + Water [cytosol] + L-methionyl-L-alanine [extracellular space] => ADP [cytosol] + proton [cytosol] + L-methionyl-L-alanine [cytosol] + hydrogenphosphate [cytosol]. L-methionyl-L-alanine transport via ABC system, encoded by SAG0363_RS118385 or (SAG0363_RS111725 or SAG0363_RS118395) or (SAG0363_RS118390 or SAG0363_RS111730) or SAG0363_RS118405.
- ATP [cytosol] + Water [cytosol] + D-Methionine [extracellular space] => ADP [cytosol] + proton [cytosol] + D-Methionine [cytosol] + hydrogenphosphate [cytosol]. D-methionine transport via ABC system, encoded by (SAG0363_RS114755 or SAG0363_RS111185) and (SAG0363_RS114750 or SAG0363_RS112815 or SAG0363_RS111170) and unknown gene.
- ATP [cytosol] + Water [cytosol] + L-Methionine Sulfoxide [extracellular space] => ADP [cytosol] + proton [cytosol] + L-Methionine Sulfoxide [cytosol] + hydrogenphosphate [cytosol]. L-methionine S-oxide transport via ABC system, encoded by (SAG0363_RS114755 or SAG0363_RS111185) and unknown gene and (SAG0363_RS114750 or SAG0363_RS111170 or SAG0363_RS112815).
- ATP [cytosol] + Water [cytosol] + L-methionine-R-sulfoxide [extracellular space] => ADP [cytosol] + proton [cytosol] + L-methionine-R-sulfoxide [cytosol] + hydrogenphosphate [cytosol]. L-methionine R-oxide transport via ABC system, encoded by unknown gene and (SAG0363_RS112815 or SAG0363_RS111170 or SAG0363_RS114750) and (SAG0363_RS114755 or SAG0363_RS111185).
- ATP [cytosol] + Water [cytosol] + L-methionine [extracellular space] => ADP [cytosol] + proton [cytosol] + L-methionine [cytosol] + hydrogenphosphate [cytosol]. L-methionine transport via ABC system, encoded by 1154954.3.1039_23.peg or 1154954.3.1040_24.peg or 1154954.3.1041_25.peg or 1154954.3.1337_23.peg or 1154954.3.1430_25.peg or 1154954.3.1770_28.peg or 1154954.3.1771_27.peg or 1154954.3.1772_26.peg or 1154954.3.601_23.peg.
- Misonidazole Glucuronide [extracellular space] => Misonidazole Glucuronide [cytosol]. transport of D-Glucuronate Misonidazole Glucuronide, encoded by 1154954.3.960_58.peg or 1154954.3.961_58.peg.
- Misonidazole [cytosol] => Misonidazole [extracellular space]. beta-glucuronidase reaction product export Misonidazole, no gene assigned.
- Menaquinone 7 [extracellular space] => Menaquinone 7 [cytosol]. Menaquinone secretion (menaquinone 7), no gene assigned.
- D-Mannitol [extracellular space] + Phosphoenolpyruvate [cytosol] => D-Mannitol 1-phosphate [cytosol] + Pyruvate [cytosol]. mannitol transport via PEP:Pyr PTS, encoded by SAG0363_RS114535 and unknown genes.
- ATP [cytosol] + Water [cytosol] + Mn2+ [extracellular space] => ADP [cytosol] + proton [cytosol] + Mn2+ [cytosol] + hydrogenphosphate [cytosol]. manganese transport via ABC system (EC 3.6.3.35), encoded by SAG0363_RS111655 and SAG0363_RS111665 and unknown gene and SAG0363_RS111660.
- proton [extracellular space] + Mn2+ [extracellular space] => proton [cytosol] + Mn2+ [cytosol]. manganese transport in via proton symport, encoded by SAG0363_RS114900 or SAG0363_RS115555.
- Morphine 3-Glucuronide [extracellular space] => Morphine 3-Glucuronide [cytosol]. transport of D-Glucuronate Morphine 3-Glucuronide, encoded by 1154954.3.960_58.peg or 1154954.3.961_58.peg.
- Morphine 6-Glucuronide [extracellular space] => Morphine 6-Glucuronide [cytosol]. transport of D-Glucuronate Morphine 6-Glucuronide, encoded by 1154954.3.960_58.peg or 1154954.3.961_58.peg.
- Morphine [cytosol] => Morphine [extracellular space]. beta-glucuronidase reaction product export Morphine, no gene assigned.
- Metronidazole Beta-D-Glucuronide [extracellular space] => Metronidazole Beta-D-Glucuronide [cytosol]. transport of D-Glucuronate Metronidazole Beta-D-Glucuronide, encoded by 1154954.3.960_58.peg or 1154954.3.961_58.peg.
- Metronidazole [cytosol] => Metronidazole [extracellular space]. beta-glucuronidase reaction product export Metronidazole, no gene assigned.
- ATP [cytosol] + Water [cytosol] + Nicotinate [extracellular space] => ADP [cytosol] + proton [cytosol] + Nicotinate [cytosol] + hydrogenphosphate [cytosol]. Nicotinic acid transport in via ABC transporter, encoded by 1154954.3.1742.peg.
- proton [extracellular space] + Sodium [cytosol] <=> proton [cytosol] + Sodium [extracellular space]. Sodium Proton Antiporter (H:Na Is 1:1), encoded by (SAG0363_RS112945 or SAG0363_RS116205) or ((SAG0363_RS112945 or SAG0363_RS116205) and unknown gene).
- Ammonium [extracellular space] <=> Ammonium [cytosol]. Transport of Ammonium ion (EC 3.2.1.18), no gene assigned.
- Nisoldipine (M5) Glucuronide [extracellular space] => Nisoldipine (M5) Glucuronide [cytosol]. transport of D-Glucuronate Nisoldipine (M5) Glucuronide, encoded by 1154954.3.960_58.peg or 1154954.3.961_58.peg.
- Nisoldipine (M5) [cytosol] => Nisoldipine (M5) [extracellular space]. beta-glucuronidase reaction product export Nisoldipine (M5), no gene assigned.
- Norverapamil Glucuronide [extracellular space] => Norverapamil Glucuronide [cytosol]. transport of D-Glucuronate Norverapamil Glucuronide, encoded by 1154954.3.960_58.peg or 1154954.3.961_58.peg.
- Norverapamil [cytosol] => Norverapamil [extracellular space]. beta-glucuronidase reaction product export Norverapamil, no gene assigned.

Subsystem: Transport, extracellular